# Base excision repair - Pseudomonas aeruginosa PAO1
KEGG pathway pae03410
Organism: Pseudomonas aeruginosa PAO1 (Prokaryotes > Bacteria > other Gammaproteobacteria > Pseudomonas)
Genes are placed on KEGG's reference pathway by orthology. The organism may not use every step.
Class: Genetic Information Processing > Replication and repair

Base excision repair (BER) is the predominant DNA damage repair pathway for the processing of small base lesions, derived from oxidation and alkylation damages. BER is normally defined as DNA repair initiated by lesion-specific DNA glycosylases and completed by either of the two sub-pathways: short-patch BER where only one nucleotide is replaced and long-patch BER where 2-13 nucleotides are replaced. Each sub-pathway of BER relies on the formation of protein complexes that assemble at the site of the DNA lesion and facilitate repair in a coordinated fashion. This process of complex formation appears to provide an increase in specificity and efficiency to the BER pathway, thereby facilitating the maintenance of genome integrity by preventing the accumulation of highly toxic repair intermediates.

[Genes]
  mutM (PA0357): formamidopyrimidine-DNA glycosylase [K10563; EC 3.2.2.23, 4.2.99.18]
  nth (PA3495): endonuclease III [K10773; EC 3.2.2.-, 4.2.99.18]
  alkA (PA1686): DNA-3-methyladenine glycosidase II [K01247; EC 3.2.2.21]
  tag (PA0010): DNA-3-methyladenine glycosidase I [K01246; EC 3.2.2.20]
  ung (PA0750): uracil-DNA glycosylase [K03648; EC 3.2.2.27]
  mutY (PA5147): A/G-specific adenine glycosylase [K03575; EC 3.2.2.31]
  PA4010: 3-methyladenine DNA glycosylase [K03652; EC 3.2.2.21]
  xthA (PA2545): exonuclease III [K01142; EC 3.1.11.2]
  crc (PA5332): catabolite repression control protein [K01142; EC 3.1.11.2]
  PA4172: nuclease [K01142; EC 3.1.11.2]
  polA (PA5493): DNA polymerase I [K02335; EC 2.7.7.7]
  recJ (PA3725): single-stranded-DNA-specific exonuclease RecJ [K07462; EC 3.1.-.-]
  lig (PA1529): NAD-dependent DNA ligase LigA [K01972; EC 6.5.1.2]
